A KEGG organism pathway
Organism: Arthrobacter sp. Helios (Prokaryotes > Bacteria > Actinomycetota > Arthrobacter)
Genes are placed on KEGG's reference pathway by orthology. The organism may not use every step.
Only part of this genome's gene assignments is listed here.

Interactions and regulation (reference wiring, genes placed by orthology):
- Key: -> activation, -| inhibition, => induced expression, =| repressed expression, --- binding, -+- dissociation, ..> indirect effect, -/- lost interaction, ... state change.
- the complex of fliN + fliG ..> ArtHe_17630 [motB]
- D-Ribose -> ArtHe_01295 [rbsB]

Genes:
- fliG (ArtHe_17580): flagellar motor switch protein FliG [K02410]
- fliN (ArtHe_17640): flagellar motor switch protein FliN [K02417]
- ArtHe_17630: flagellar motor protein MotB [K02557]
- ArtHe_01295: substrate-binding domain-containing protein [K10439]

Name of this pathway: Bacterial chemotaxis - Arthrobacter sp. Helios
KEGG pathway artl02030
Class: Cellular Processes > Cell motility
